SRR9205603.asm1 (Gibbons-Lab/2021_microbiome_course_data): Lipids
Organism: an organism or community that the file does not name
6 reactions and 8 genes.
The model file names no subsystems; reactions are grouped by the subsystem or pathway that their identifiers have in BiGG, VMH, KEGG or MetaCyc, so a group may be only a fragment of its pathway.

reaction | equation | compartment | EC | gene rule | PMID
ACOAD4_1: Acyl CoA dehydrogenase  decanoyl CoA | Decanoyl CoA + NAD+ ⇌ Trans-Dec-2-enoyl-CoA + H+ + NADH | cytosol | 1.3.99.3 | k141_88_46 | -
ACOAD5_1: Acyl CoA dehydrogenase  dodecanoyl CoA | Dodecanoyl CoA n C120CoA + NAD+ ⇌ H+ + NADH + Trans Dodec 2 enoyl CoA | cytosol | - | k141_88_46 | -
ECOAH5_1: 3 hydroxyacyl CoA dehydratase  3 hydroxydodecanoyl CoA | (S)-3-Hydroxydodecanoyl-CoA ⇌ H2O + Trans Dodec 2 enoyl CoA | cytosol | 4.2.1.17, 4.2.1.74 | k141_105_23 | -
ACOAD7: Acyl-CoA dehydrogenase (hexadecanoyl-CoA) | NAD+ + Palmitoyl-CoA (n-C16:0CoA) ⇌ H+ + Trans-Hexadec-2-enoyl-CoA + NADH | cytosol | - | k141_88_46 | -
ECOAH1_1: 3 hydroxyacyl CoA dehydratase  3 hydroxybutanoyl CoA | S 3 Hydroxybutyryl CoA ⇌ Crotonoyl-CoA + H2O | cytosol | 4.2.1.150, 4.2.1.17, 4.2.1.55 | k141_105_23 | -
KAS2: B-ketoacyl synthetase (n-C14:0) | Acetyl-CoA + 17 H+ + 6 Malonyl CoA + 12 NADPH → 6 CO2 + 7 CoA + 5 H2O + 12 NADP+ + Tetradecanoate (n-C14:0) | cytosol | 2.3.1.41 | (k141_100_23 and k141_111_220 and k141_141_171 and k141_93_25) or (k141_100_23 and k141_111_220 and k141_121_96 and k141_2_32 and k141_93_25) | -

Genes: k141_88_46, k141_105_23, k141_100_23, k141_111_220, k141_141_171, k141_93_25, k141_121_96, k141_2_32